Butanoate metabolism - Aeromonas hydrophila AH10
KEGG pathway ahi00650
Organism: Aeromonas hydrophila AH10 (Prokaryotes > Bacteria > other Gammaproteobacteria > Aeromonas)
Projected from a reference pathway through KEGG orthologs, so not all of it need apply to this organism.
Class: Metabolism > Carbohydrate metabolism

## GABA (gamma-Aminobutyrate) shunt (module M00027, partly present)
1) L-Glutamate => 4-Aminobutanoate. Reaction R00261. No gene is listed for this step.
2) 4-Aminobutanoate <=> Succinate semialdehyde. 4-Aminobutanoate + 2-Oxoglutarate <=> Succinate semialdehyde + L-Glutamate (R01648, EC 2.6.1.19). Catalysed by 4-aminobutyrate aminotransferase / (S)-3-amino-2-methylpropionate transaminase / 5-aminovalerate transaminase: VU14_06655.
3) Succinate semialdehyde => Succinate. Succinate semialdehyde + NAD+ + H2O <=> Succinate + NADH + H+ (R00713, EC 1.2.1.16). Catalysed by succinate-semialdehyde dehydrogenase / glutarate-semialdehyde dehydrogenase: gabD (VU14_06660). Alternatively: Succinate semialdehyde + NADP+ + H2O <=> Succinate + NADPH + H+ (R00714, EC 1.2.1.16, 1.2.1.79). Catalysed by succinate-semialdehyde dehydrogenase / glutarate-semialdehyde dehydrogenase: gabD.

## Further reactions
Acetyl-CoA <=> Acetoacetyl-CoA. 2 Acetyl-CoA <=> CoA + Acetoacetyl-CoA (R00238, EC 2.3.1.9). Catalysed by acetyl-CoA C-acetyltransferase: VU14_10105.
(S)-3-Hydroxy-3-methylglutaryl-CoA => Acetoacetate + Acetyl-CoA. (S)-3-Hydroxy-3-methylglutaryl-CoA <=> Acetyl-CoA + Acetoacetate (R01360, EC 4.1.3.4). Catalysed by hydroxymethylglutaryl-CoA lyase: VU14_09775.
Acetoacetate => Acetoacetyl-CoA. ATP + Acetoacetate + CoA <=> AMP + Diphosphate + Acetoacetyl-CoA (R01357, EC 6.2.1.16). Catalysed by acetoacetyl-CoA synthetase: VU14_21770.
Succinate <=> Fumarate. Quinone + Succinate <=> Hydroquinone + Fumarate (R02164, EC 1.3.5.1). Catalysed by succinate dehydrogenase flavoprotein subunit: sdhA (VU14_12600); succinate dehydrogenase iron-sulfur subunit: sdhB (VU14_12595); succinate dehydrogenase cytochrome b subunit: VU14_12610; succinate dehydrogenase membrane anchor subunit: sdhD (VU14_12605); succinate dehydrogenase flavoprotein subunit: VU14_05615; succinate dehydrogenase iron-sulfur subunit: VU14_05610; succinate dehydrogenase subunit C: VU14_05605; succinate dehydrogenase subunit D: VU14_05600.
Pyruvate => Acetyl-CoA. Acetyl-CoA + Formate <=> CoA + Pyruvate (R00212, EC 2.3.1.54). Catalysed by formate C-acetyltransferase: VU14_12525.
Pyruvate => (S)-2-Acetolactate. (S)-2-Acetolactate + CO2 <=> 2 Pyruvate (R00226, EC 2.2.1.6). Catalysed by acetolactate synthase I/II/III large subunit: VU14_00835, VU14_17055, VU14_18075; acetolactate synthase I/III small subunit: ilvH (VU14_18070); acetolactate synthase II small subunit: VU14_00840.
(S)-2-Acetolactate => (R)-Acetoin. (S)-2-Acetolactate <=> (R)-Acetoin + CO2 (R02948, EC 4.1.1.5). Catalysed by acetolactate decarboxylase: VU14_17060.
(R)-Acetoin <=> (R,R)-Butane-2,3-diol. (R,R)-Butane-2,3-diol + NAD+ <=> (R)-Acetoin + NADH + H+ (R02946, EC 1.1.1.4). Catalysed by meso-butanediol dehydrogenase / (S,S)-butanediol dehydrogenase / diacetyl reductase: VU14_01650.
Diacetyl => (R)-Acetoin. (R)-Acetoin + NAD+ <=> Diacetyl + NADH + H+ (R02855, EC 1.1.1.303). Catalysed by meso-butanediol dehydrogenase / (S,S)-butanediol dehydrogenase / diacetyl reductase: VU14_01650.
Diacetyl => (S)-Acetoin. Diacetyl + NADH + H+ <=> (S)-Acetoin + NAD+ (R09078, EC 1.1.1.304). Catalysed by meso-butanediol dehydrogenase / (S,S)-butanediol dehydrogenase / diacetyl reductase: VU14_01650.
(S)-Acetoin <=> (S,S)-Butane-2,3-diol. (S,S)-Butane-2,3-diol + NAD+ <=> (S)-Acetoin + NADH + H+ (R03707, EC 1.1.1.76). Catalysed by meso-butanediol dehydrogenase / (S,S)-butanediol dehydrogenase / diacetyl reductase: VU14_01650.
Pyruvate => Acetyl-CoA. 2 Reduced ferredoxin + Acetyl-CoA + CO2 + 2 H+ <=> 2 Oxidized ferredoxin + Pyruvate + CoA (R01196, EC 1.2.7.1). Catalysed by pyruvate-ferredoxin/flavodoxin oxidoreductase: VU14_05785, VU14_15075.
Butanal => Butanoyl-CoA. Butanal + CoA + NAD+ <=> Butanoyl-CoA + NADH + H+ (R01172, EC 1.2.1.10). Catalysed by acetaldehyde dehydrogenase (acetylating): VU14_16030; acetaldehyde dehydrogenase / alcohol dehydrogenase: VU14_08670.
Crotonoyl-CoA => Butanoyl-CoA. Butanoyl-CoA + NAD+ <=> Crotonoyl-CoA + NADH + H+ (R01171, EC 1.3.1.44). Catalysed by enoyl-[acyl-carrier protein] reductase / trans-2-enoyl-CoA reductase (NAD+): VU14_00455, VU14_08605.
Crotonoyl-CoA <=> (S)-3-Hydroxybutanoyl-CoA. (S)-3-Hydroxybutanoyl-CoA <=> Crotonoyl-CoA + H2O (R03026, EC 4.2.1.17). Catalysed by 3-hydroxyacyl-CoA dehydrogenase / enoyl-CoA hydratase / 3-hydroxybutyryl-CoA epimerase: fadJ (VU14_10170); 3-hydroxyacyl-CoA dehydrogenase / enoyl-CoA hydratase / 3-hydroxybutyryl-CoA epimerase / enoyl-CoA isomerase: fadB (VU14_21775).
(S)-3-Hydroxybutanoyl-CoA <=> Acetoacetyl-CoA. (S)-3-Hydroxybutanoyl-CoA + NAD+ <=> Acetoacetyl-CoA + NADH + H+ (R01975, EC 1.1.1.35). Catalysed by 3-hydroxyacyl-CoA dehydrogenase / enoyl-CoA hydratase / 3-hydroxybutyryl-CoA epimerase: fadJ; 3-hydroxyacyl-CoA dehydrogenase / enoyl-CoA hydratase / 3-hydroxybutyryl-CoA epimerase / enoyl-CoA isomerase: fadB.
(S)-3-Hydroxybutanoyl-CoA <=> (R)-3-Hydroxybutanoyl-CoA (R03276, EC 5.1.2.3). Catalysed by 3-hydroxyacyl-CoA dehydrogenase / enoyl-CoA hydratase / 3-hydroxybutyryl-CoA epimerase: fadJ; 3-hydroxyacyl-CoA dehydrogenase / enoyl-CoA hydratase / 3-hydroxybutyryl-CoA epimerase / enoyl-CoA isomerase: fadB.
(R)-3-Hydroxybutanoyl-CoA <=> Acetoacetyl-CoA. (R)-3-Hydroxybutanoyl-CoA + NADP+ <=> Acetoacetyl-CoA + NADPH + H+ (R01977, EC 1.1.1.36). Catalysed by acetoacetyl-CoA reductase: VU14_12475.
(R)-3-Hydroxybutanoyl-CoA <=> Poly-beta-hydroxybutyrate. n (R)-3-Hydroxybutanoyl-CoA <=> Poly-beta-hydroxybutyrate + n CoA (R04254, EC 2.3.1.304). Catalysed by poly[(R)-3-hydroxyalkanoate] polymerase subunit PhaC: VU14_12150.
meso-2,3-Butanediol <=> (R)-Acetoin. meso-2,3-Butanediol + NAD+ <=> (R)-Acetoin + NADH + H+ (R10505, EC 1.1.1.-). Catalysed by meso-butanediol dehydrogenase / (S,S)-butanediol dehydrogenase / diacetyl reductase: VU14_01650.
